One subsystem of AGORA2 Escherichia coli PA4, a genome-scale metabolic model of Escherichia coli PA4, version 2.01: 9 reactions and 8 genes.

1. Ferrochelatase, Cytosol
   Fe2+ + Protoporphyrin => 2 H+ + Protoheme  (cytosol)
   Genes: BC47_RS22505

2. Heme O synthase, EC 2.5.1.-
   Farnesyl diphosphate + H2O + Protoheme => Heme O + Diphosphate  (cytosol)
   Genes: BC47_RS22740

3. glutamate-1-semialdehyde aminotransferase, EC 5.4.3.8
   L-Glutamate 1-semialdehyde <=> 5-Amino-4-oxopentanoate  (cytosol)
   Genes: BC47_RS24265

4. Porphobilinogen Synthase, EC 4.2.1.24
   2 5-Amino-4-oxopentanoate => 2 H2O + H+ + Porphobilinogen  (cytosol)
   Genes: BC47_RS23035

5. Hydroxymethylbilane Synthase, EC 2.5.1.61, 4.3.1.8
   H2O + 4 Porphobilinogen => Hydroxymethylbilane + 4 Ammonium  (cytosol)
   Genes: BC47_RS03240

6. Uroporphyrinogen-Iii Synthase, EC 4.2.1.75
   Hydroxymethylbilane => H2O + Uroporphyrinogen III  (cytosol)
   Genes: BC47_RS03245

7. Uroporphyrinogen Decarboxylase (Uroporphyrinogen Iii), EC 4.1.1.37
   4 H+ + Uroporphyrinogen III => 4 CO2 + Coproporphyrinogen III  (cytosol)
   Genes: BC47_RS02110

8. Coproporphyrinogen Oxidase (O2 Required), EC 1.3.3.3
   Coproporphyrinogen III + 2 H+ + O2 => 2 CO2 + 2 H2O + Protoporphyrinogen IX  (cytosol)
   Genes: BC47_RS10060

9. uroporphyrinogen decarboxylase (uroporphyrinogen I), EC 4.1.1.37
   UroporphyrinogenI + 4 H+ => 4 CO2 + Coproporphyrinogen I  (cytosol)
   Genes: BC47_RS02110

Subsystem: Heme synthesis